AGORA2 Mycobacterium abscessus 9808: Glycerophospholipid metabolism
Organism: Mycobacterium abscessus 9808
144 reactions and 27 genes.
Reactions are grouped by the subsystem they have in other AGORA2 strains.

reaction | equation | compartment | EC | gene rule | PMID
1-tetradecanoyl-sn-glycerol 3-phosphate O-acyltransferase (n-C12:0) | 1-acyl-sn-glycerol 3-phosphate(2-) + Dodecanoyl-ACP (n-C12:0ACP) → acyl carrier protein + 1,2-didodecanoyl-sn-glycerol 3-phosphate | cytoplasm | 2.3.1.51 | D498_RS0105320 or D498_RS0125360 or D498_RS0116845 or D498_RS0114340 | -
2-methylbutanoyl-CoA[acyl-carrier-protein] transferase | 2-methylbutanoyl-CoA(4-) + acyl carrier protein ⇌ 2-methylbutanoyl-ACP,2-methylbutyryl-ACP + CoA | cytoplasm | 2.3.1.180 | D498_RS0115725 or D498_RS0124280 or D498_RS0114600 or D498_RS0119875 or D498_RS0115045 or D498_RS0115720 or D498_RS0115510 or D498_RS0113810 | -
14-methyl-hexa-decanoyl-ACP[acyl-carrier-protein] transferase | 14-methyl-hexa-decanoyl-ACP + CoA ⇌ acyl carrier protein + fa12coa,Anteiso-C17:0 CoA Anteisoheptadecanoyl-CoA | cytoplasm | 2.3.1.180 | D498_RS0115725 or D498_RS0115045 or D498_RS0114600 or D498_RS0119875 or D498_RS0124280 or D498_RS0113810 or D498_RS0115720 or D498_RS0115510 | -
12-methyl-tetra-decanoyl-ACP[acyl-carrier-protein] transferase | 12-methyl-tetra-decanoyl-ACP + CoA ⇌ acyl carrier protein + fa4coa,Anteiso-C15:0 CoA Anteisopentadecanoyl-CoA | cytoplasm | 2.3.1.180 | D498_RS0115720 or D498_RS0115510 or D498_RS0113810 or D498_RS0115725 or D498_RS0119875 or D498_RS0114600 or D498_RS0124280 or D498_RS0115045 | -
2-methylpropionyl-CoA[acyl-carrier-protein] transferase | acyl carrier protein + isobutyryl-CoA(4-) ⇌ 2-methylpropionyl-ACP,isobutyryl-ACP + CoA | cytoplasm | 2.3.1.180 | D498_RS0124280 or D498_RS0119875 or D498_RS0114600 or D498_RS0115045 or D498_RS0115725 or D498_RS0115510 or D498_RS0115720 or D498_RS0113810 | -
14-methyl-pentadecanoyl-ACP[acyl-carrier-protein] transferase | 14-methyl-pentadecanoyl-ACP + CoA ⇌ acyl carrier protein + fa6coa,Iso-C16:0 CoA Isohexadecanoyl-CoA | cytoplasm | 2.3.1.180 | D498_RS0115720 or D498_RS0115510 or D498_RS0113810 or D498_RS0119875 or D498_RS0124280 or D498_RS0114600 or D498_RS0115045 or D498_RS0115725 | -
15-methyl-hexa-decanoyl-ACP[acyl-carrier-protein] transferase | 15-methyl-hexa-decanoyl-ACP + CoA ⇌ acyl carrier protein + fa11coa, Iso-C17:0 CoA Isoheptadecanoyl-CoA | cytoplasm | 2.3.1.180 | D498_RS0115725 or D498_RS0114600 or D498_RS0119875 or D498_RS0124280 or D498_RS0115045 or D498_RS0115720 or D498_RS0115510 or D498_RS0113810 | -
13-methyl-tetra-decanoyl-ACP[acyl-carrier-protein] transferase | 13-methyl-tetra-decanoyl-ACP + CoA ⇌ acyl carrier protein + fa3coa,Iso-C15:0 CoA Isopentadecanoyl-CoA | cytoplasm | 2.3.1.180 | D498_RS0113810 or D498_RS0115510 or D498_RS0115720 or D498_RS0115725 or D498_RS0115045 or D498_RS0114600 or D498_RS0119875 or D498_RS0124280 | -
12-methyl-tridecanoyl-ACP[acyl-carrier-protein] transferase | 12-methyl-tridecanoyl-ACP + CoA ⇌ acyl carrier protein + fa1coa,Iso-C14:0 CoA Isotetradecanoyl-CoA | cytoplasm | 2.3.1.180 | D498_RS0113810 or D498_RS0115510 or D498_RS0115720 or D498_RS0115045 or D498_RS0119875 or D498_RS0124280 or D498_RS0114600 or D498_RS0115725 | -
3-methylbutanoyl-CoA[acyl-carrier-protein] transferase | acyl carrier protein + Isovaleryl-CoA ⇌ 3-methylbutanoyl-ACP,isovaleryl-ACP + CoA | cytoplasm | 2.3.1.180 | D498_RS0113810 or D498_RS0115510 or D498_RS0115720 or D498_RS0115725 or D498_RS0115045 or D498_RS0119875 or D498_RS0114600 or D498_RS0124280 | -
hexadecanoyl-ACP[acyl-carrier-protein] transferase | CoA + Palmitoyl-ACP (n-C16:0ACP) ⇌ acyl carrier protein + Palmitoyl-CoA (n-C16:0CoA) | cytoplasm | 2.3.1.180 | D498_RS0115720 or D498_RS0115510 or D498_RS0113810 or D498_RS0115725 or D498_RS0114600 or D498_RS0119875 or D498_RS0124280 or D498_RS0115045 | -
stearyl-ACP[acyl-carrier-protein] transferase | CoA + Octadecanoyl-ACP (n-C18:0ACP) ⇌ acyl carrier protein + Stearoyl-CoA (n-C18:0CoA) | cytoplasm | 2.3.1.180 | D498_RS0115725 or D498_RS0119875 or D498_RS0124280 or D498_RS0114600 or D498_RS0115045 or D498_RS0115720 or D498_RS0115510 or D498_RS0113810 | -
tetradecanoyl-ACP[acyl-carrier-protein] transferase | CoA + Myristoyl-ACP (n-C14:0ACP) ⇌ acyl carrier protein + Tetradecanoyl-CoA (n-C14:0CoA) | cytoplasm | 2.3.1.180 | D498_RS0113810 or D498_RS0115720 or D498_RS0115510 or D498_RS0115725 or D498_RS0115045 or D498_RS0119875 or D498_RS0114600 or D498_RS0124280 | -
myristoyl-1-acylglycerol-3-phosphate O-acyltransferase | 1-tetradecanoyl-sn-glycerol 3-phosphate + Tetradecanoyl-CoA (n-C14:0CoA) → CoA + 1,2-ditetradecanoyl-sn-glycerol 3-phosphate | cytoplasm | 2.3.1.51 | D498_RS0114340 or D498_RS0105320 or D498_RS0125360 or D498_RS0116845 | -
CDP-diacylglycerol synthetase (n-C14:0) | CTP + H+ + 1,2-ditetradecanoyl-sn-glycerol 3-phosphate → CDP-1,2-ditetradecanoylglycerol + Diphosphate | cytoplasm | 2.7.7.41 | D498_RS0124475 | -
Phosphatidylglycerol synthase (n-C14:0) | CDP-1,2-ditetradecanoylglycerol + Glycerol 3-phosphate → CMP + H+ + Phosphatidylglycerophosphate (ditetradecanoyl, n-C14:0) | cytoplasm | 2.7.8.5 | D498_RS0118980 or D498_RS0123890 or D498_RS0116535 | -
Phosphatidylserine syntase (n-C14:0) | CDP-1,2-ditetradecanoylglycerol + L-serine → CMP + H+ + phosphatidylserine (ditetradecanoyl, n-C14:0) | cytoplasm | 2.7.8.8 | D498_RS0107660 | -
Phosphatidylserine decarboxylase (n-C14:0) | H+ + phosphatidylserine (ditetradecanoyl, n-C14:0) → CO2 + phosphatidylethanolamine (ditetradecanoyl, n-C14:0) | cytoplasm | 4.1.1.65 | D498_RS0107665 | -
stearoyl-1-acylglycerol-3-phosphate O-acyltransferase | 1-octadecanoyl-sn-glycerol 3-phosphate + Stearoyl-CoA (n-C18:0CoA) → CoA + 1,2-dioctadecanoyl-sn-glycerol 3-phosphate | cytoplasm | 2.3.1.51 | D498_RS0114340 or D498_RS0125360 or D498_RS0105320 or D498_RS0116845 | -
CDP-diacylglycerol synthetase (n-C18:0) | CTP + H+ + 1,2-dioctadecanoyl-sn-glycerol 3-phosphate → CDP-1,2-dioctadecanoylglycerol + Diphosphate | cytoplasm | 2.7.7.41 | D498_RS0124475 | -
Phosphatidylglycerol synthase (n-C18:0) | CDP-1,2-dioctadecanoylglycerol + Glycerol 3-phosphate → CMP + H+ + Phosphatidylglycerophosphate (dioctadecanoyl, n-C18:0) | cytoplasm | 2.7.8.5 | D498_RS0118980 or D498_RS0123890 or D498_RS0116535 | -
phosphatidylglycerol phosphate phosphatase (n-C18:0) | H2O + Phosphatidylglycerophosphate (dioctadecanoyl, n-C18:0) → Phosphatidylglycerol (dioctadecanoyl, n-C18:0) + phosphate | cytoplasm | 3.1.3.27 | - | -
stearoyl-cardiolipin synthase | 2 Phosphatidylglycerol (dioctadecanoyl, n-C18:0) ⇌ cardiolipin (tetraoctadecanoyl, n-C18:0) + Glycerol | cytoplasm | 2.7.8.- | - | -
anteisoheptadecanoyl-cardiolipin synthase | 2 Phosphatidylglycerol (14-methyl-hexadecanoyl, anteiso-C17) ⇌ cardiolipin (14-methyl-hexadecanoyl, anteiso-C17) + Glycerol | cytoplasm | 2.7.8.- | - | -
isoheptadecanoyl-cardiolipin synthase | 2 Phosphatidylglycerol (15-methyl-hexadecanoyl, iso-C17) ⇌ cardiolipin (15-methyl-hexadecanoyl, iso-C17) + Glycerol | cytoplasm | 2.7.8.- | - | -
Glycerol Kinase | ATP + Glycerol → ADP + Glycerol 3-phosphate + H+ | cytoplasm | 2.7.1.30 | D498_RS0106360 | -
anteisoheptadecanoyl-glycerol-3-phosphate O-acyltransferase | fa12coa,Anteiso-C17:0 CoA Anteisoheptadecanoyl-CoA + Glycerol 3-phosphate → 1-anteisoheptadecanoyl-sn-glycerol 3-phosphate (14-methyl-hexadecanoyl, anteiso-C17) + CoA | cytoplasm | 2.3.1.15 | - | -
anteisoheptadecanoyl-1-acylglycerol-3-phosphate O-acyltransferase | 1-anteisoheptadecanoyl-sn-glycerol 3-phosphate (14-methyl-hexadecanoyl, anteiso-C17) + fa12coa,Anteiso-C17:0 CoA Anteisoheptadecanoyl-CoA → CoA + 1,2-dianteisoheptadecanoyl-sn-glycerol 3-phosphate (14-methyl-hexadecanoyl, anteiso-C17) | cytoplasm | 2.3.1.51 | D498_RS0114340 or D498_RS0116845 or D498_RS0125360 or D498_RS0105320 | -
anteisoheptadecanoyl-phosphatidate cytidylyltransferase | CTP + H+ + 1,2-dianteisoheptadecanoyl-sn-glycerol 3-phosphate (14-methyl-hexadecanoyl, anteiso-C17) → CDP-1,2-dianteisoheptadecanoylglycerol (14-methyl-hexadecanoyl, anteiso-C17) + Diphosphate | cytoplasm | 2.7.7.41 | D498_RS0124475 | -
anteisoheptadecanoyl-CDPdiacylglycerolsn-glycerol-3-phosphate 3-phosphatidyltransferase | CDP-1,2-dianteisoheptadecanoylglycerol (14-methyl-hexadecanoyl, anteiso-C17) + Glycerol 3-phosphate → CMP + H+ + Phosphatidylglycerophosphate (14-methyl-hexadecanoyl, anteiso-C17) | cytoplasm | 2.7.8.5 | D498_RS0118980 or D498_RS0123890 or D498_RS0116535 | -
anteisoheptadecanoyl-Phosphatidylglycerophosphate phosphohydrolase | H2O + Phosphatidylglycerophosphate (14-methyl-hexadecanoyl, anteiso-C17) → Phosphatidylglycerol (14-methyl-hexadecanoyl, anteiso-C17) + phosphate | cytoplasm | 3.1.3.27 | - | -
anteisoheptadecanoyl-CDPdiacylglycerol-serine O-phosphatidyltransferase | CDP-1,2-dianteisoheptadecanoylglycerol (14-methyl-hexadecanoyl, anteiso-C17) + L-serine → CMP + H+ + Phosphatidylserine (14-methyl-hexadecanoyl, anteiso-C17) | cytoplasm | 2.7.8.8 | D498_RS0107660 | -
anteisoheptadecanoyl-phosphatidylserine decarboxylase | H+ + Phosphatidylserine (14-methyl-hexadecanoyl, anteiso-C17) → CO2 + Phosphatidylethanolamine (14-methyl-hexadecanoyl, anteiso-C17) | cytoplasm | 4.1.1.65 | D498_RS0107665 | -
anteisoheptadecanoyl-phosphatidic acid phosphatase | H2O + 1,2-dianteisoheptadecanoyl-sn-glycerol 3-phosphate (14-methyl-hexadecanoyl, anteiso-C17) → 1,2-Dianteisoheptadecanoyl-sn-glycerol + phosphate | cytoplasm | 3.1.3.4 | - | -
anteisoheptadecanoyl-UDP-glucosyltransferase (monoglucosyl) | 1,2-Dianteisoheptadecanoyl-sn-glycerol + UDPglucose ⇌ H+ + Monoglucosyl-1,2 dianteisoheptadecanoylglycerol + UDP | cytoplasm | - | - | -
anteisoheptadecanoyl-UDP-glucosyltransferase (diglucosyl) | Monoglucosyl-1,2 dianteisoheptadecanoylglycerol + UDPglucose ⇌ Diglucosyl-1,2 dianteisoheptadecanoylglycerol + H+ + UDP | cytoplasm | - | - | -
isoheptadecanoyl-glycerol-3-phosphate O-acyltransferase | Glycerol 3-phosphate + fa11coa, Iso-C17:0 CoA Isoheptadecanoyl-CoA → 1-isoheptadecanoyl-sn-glycerol 3-phosphate (15-methyl-hexadecanoyl, iso-C17) + CoA | cytoplasm | 2.3.1.15 | - | -
isoheptadecanoyl-1-acylglycerol-3-phosphate O-acyltransferase | 1-isoheptadecanoyl-sn-glycerol 3-phosphate (15-methyl-hexadecanoyl, iso-C17) + fa11coa, Iso-C17:0 CoA Isoheptadecanoyl-CoA → CoA + 1,2-diisoheptadecanoyl-sn-glycerol 3-phosphate (15-methyl-hexadecanoyl, iso-C17) | cytoplasm | 2.3.1.51 | D498_RS0114340 or D498_RS0125360 or D498_RS0105320 or D498_RS0116845 | -
isoheptadecanoyl-phosphatidate cytidylyltransferase | CTP + H+ + 1,2-diisoheptadecanoyl-sn-glycerol 3-phosphate (15-methyl-hexadecanoyl, iso-C17) → CDP-1,2-diisoheptadecanoylglycerol (15-methyl-hexadecanoyl, iso-C17) + Diphosphate | cytoplasm | 2.7.7.41 | D498_RS0124475 | -
isoheptadecanoyl-CDPdiacylglycerolsn-glycerol-3-phosphate 3-phosphatidyltransferase | CDP-1,2-diisoheptadecanoylglycerol (15-methyl-hexadecanoyl, iso-C17) + Glycerol 3-phosphate → CMP + H+ + Phosphatidylglycerophosphate (15-methyl-hexadecanoyl, iso-C17) | cytoplasm | 2.7.8.5 | D498_RS0116535 or D498_RS0123890 or D498_RS0118980 | -
isoheptadecanoyl-Phosphatidylglycerophosphate phosphohydrolase | H2O + Phosphatidylglycerophosphate (15-methyl-hexadecanoyl, iso-C17) → Phosphatidylglycerol (15-methyl-hexadecanoyl, iso-C17) + phosphate | cytoplasm | 3.1.3.27 | - | -
isoheptadecanoyl-CDPdiacylglycerol-serine O-phosphatidyltransferase | CDP-1,2-diisoheptadecanoylglycerol (15-methyl-hexadecanoyl, iso-C17) + L-serine → CMP + H+ + Phosphatidylserine (15-methyl-hexadecanoyl, iso-C17) | cytoplasm | 2.7.8.8 | D498_RS0107660 | -
isoheptadecanoyl-phosphatidylserine decarboxylase | H+ + Phosphatidylserine (15-methyl-hexadecanoyl, iso-C17) → CO2 + Phosphatidylethanolamine (15-methyl-hexadecanoyl, iso-C17) | cytoplasm | 4.1.1.65 | D498_RS0107665 | -
isoheptadecanoyl-phosphatidic acid phosphatase | H2O + 1,2-diisoheptadecanoyl-sn-glycerol 3-phosphate (15-methyl-hexadecanoyl, iso-C17) → 1,2-Diisoheptadecanoyl-sn-glycerol + phosphate | cytoplasm | 3.1.3.4 | - | -
glycerol-3-phosphate cytidylyltransferase | CTP + Glycerol 3-phosphate + H+ → CDPglycerol + Diphosphate | cytoplasm | 2.7.7.39 | - | -
Glycerol-3-Phosphate Dehydrogenase (NAD) | Glycerol 3-phosphate + NAD+ ⇌ Dihydroxyacetone phosphate + H+ + NADH | cytoplasm | 1.1.1.94 | D498_RS0121680 or D498_RS0124990 | -
Alkaline Phosphatase | Dihydroxyacetone phosphate + H2O → glycerone + phosphate | cytoplasm | 3.1.3.1 | D498_RS0104925 | -
glycerol-3-phosphate dehydrogenase (NADP) | Glycerol 3-phosphate + NADP+ → Dihydroxyacetone phosphate + H+ + NADPH | cytoplasm | 1.1.1.94 | D498_RS0124990 or D498_RS0121680 | -
Phosphatidylglycerol synthase (n-C12:0) | CDP-1,2-didodecanoylglycerol + Glycerol 3-phosphate → CMP + H+ + Phosphatidylglycerophosphate (didodecanoyl, n-C12:0) | cytoplasm | 2.7.8.5 | D498_RS0116535 or D498_RS0118980 or D498_RS0123890 | -
Phosphatidylglycerol synthase (n-C14:1) | CDP-1,2-ditetradec-7-enoylglycerol + Glycerol 3-phosphate → CMP + H+ + Phosphatidylglycerophosphate (ditetradec-7-enoyl, n-C14:1) | cytoplasm | 2.7.8.5 | D498_RS0118980 or D498_RS0123890 or D498_RS0116535 | -
Phosphatidylglycerol synthase (n-C16:0) | CDP-1,2-dihexadecanoylglycerol + Glycerol 3-phosphate → CMP + H+ + Phosphatidylglycerophosphate (dihexadecanoyl, n-C16:0) | cytoplasm | 2.7.8.5 | D498_RS0118980 or D498_RS0123890 or D498_RS0116535 | -
Phosphatidylglycerol synthase (n-C16:1) | CDP-1,2-dihexadec-9-enoylglycerol + Glycerol 3-phosphate → CMP + H+ + Phosphatidylglycerophosphate (dihexadec-9-enoyl, n-C16:1) | cytoplasm | 2.7.8.5 | D498_RS0123890 or D498_RS0118980 or D498_RS0116535 | -
Phosphatidylglycerol synthase (n-C18:1) | CDP-1,2-dioctadec-11-enoylglycerol + Glycerol 3-phosphate → CMP + H+ + Phosphatidylglycerophosphate (dioctadec-11-enoyl, n-C18:1) | cytoplasm | 2.7.8.5 | D498_RS0116535 or D498_RS0123890 or D498_RS0118980 | -
anteisopentadecanoyl-CDPdiacylglycerolsn-glycerol-3-phosphate 3-phosphatidyltransferase | CDP-1,2-dianteisopentadecanoylglycerol (12-methyl-tetradecanoyl, anteiso-C15) + Glycerol 3-phosphate → CMP + H+ + Phosphatidylglycerophosphate (12-methyl-tetradecanoyl, anteiso-C15) | cytoplasm | 2.7.8.5 | D498_RS0118980 or D498_RS0123890 or D498_RS0116535 | -
isotetradecanoyl-CDPdiacylglycerolsn-glycerol-3-phosphate 3-phosphatidyltransferase | CDP-1,2-diisotetradecanoylglycerol (12-methyl-tridecanoyl, iso-C14) + Glycerol 3-phosphate → CMP + H+ + Phosphatidylglycerophosphate (12-methyltridecanoyl, iso-C14) | cytoplasm | 2.7.8.5 | D498_RS0118980 or D498_RS0123890 or D498_RS0116535 | -
isopentadecanoyl-CDPdiacylglycerolsn-glycerol-3-phosphate 3-phosphatidyltransferase | CDP-1,2-diisopentadecanoylglycerol (13-methyl-tetradecanoyl, iso-C15) + Glycerol 3-phosphate → CMP + H+ + Phosphatidylglycerophosphate (13-methyltetradecanoyl, iso-C15) | cytoplasm | 2.7.8.5 | D498_RS0116535 or D498_RS0118980 or D498_RS0123890 | -
isohexadecanoyl-CDPdiacylglycerolsn-glycerol-3-phosphate 3-phosphatidyltransferase | CDP-1,2-diisohexadecanoylglycerol (14-methyl-pentadecanoyl, iso-C16) + Glycerol 3-phosphate → CMP + H+ + Phosphatidylglycerophosphate (14-methylpentadecanoyl, iso-C16) | cytoplasm | 2.7.8.5 | D498_RS0116535 or D498_RS0123890 or D498_RS0118980 | -
Phosphatidylserine syntase (n-C18:0) | CDP-1,2-dioctadecanoylglycerol + L-serine → CMP + H+ + phosphatidylserine (dioctadecanoyl, n-C18:0) | cytoplasm | 2.7.8.8 | D498_RS0107660 | -
Phosphatidylserine decarboxylase (n-C18:0) | H+ + phosphatidylserine (dioctadecanoyl, n-C18:0) → CO2 + phosphatidylethanolamine (dioctadecanoyl, n-C18:0) | cytoplasm | 4.1.1.65 | D498_RS0107665 | -
palmitoyl-1-acylglycerol-3-phosphate O-acyltransferase | 1-hexadecanoyl-sn-glycerol 3-phosphate + Palmitoyl-CoA (n-C16:0CoA) → CoA + 1,2-dihexadecanoyl-sn-glycerol 3-phosphate | cytoplasm | 2.3.1.51 | D498_RS0125360 or D498_RS0105320 or D498_RS0116845 or D498_RS0114340 | -
CDP-diacylglycerol synthetase (n-C16:0) | CTP + H+ + 1,2-dihexadecanoyl-sn-glycerol 3-phosphate → CDP-1,2-dihexadecanoylglycerol + Diphosphate | cytoplasm | 2.7.7.41 | D498_RS0124475 | -
Phosphatidylserine syntase (n-C16:0) | CDP-1,2-dihexadecanoylglycerol + L-serine → CMP + H+ + phosphatidylserine (dihexadecanoyl, n-C16:0) | cytoplasm | 2.7.8.8 | D498_RS0107660 | -
Phosphatidylserine decarboxylase (n-C16:0) | H+ + phosphatidylserine (dihexadecanoyl, n-C16:0) → CO2 + phosphatidylethanolamine (dihexadecanoyl, n-C16:0) | cytoplasm | 4.1.1.65 | D498_RS0107665 | -
isotetradecanoyl-1-acylglycerol-3-phosphate O-acyltransferase | 1-isotetradecanoyl-sn-glycerol 3-phosphate (12-methyl-tridecanoyl, iso-C14) + fa1coa,Iso-C14:0 CoA Isotetradecanoyl-CoA → CoA + H+ + 1,2-diisotetradecanoyl-sn-glycerol 3-phosphate (12-methyl-tridecanoyl, iso-C14) | cytoplasm | 2.3.1.51 | D498_RS0116845 or D498_RS0125360 or D498_RS0105320 or D498_RS0114340 | -
isotetradecanoyl-phosphatidate cytidylyltransferase | CTP + H+ + 1,2-diisotetradecanoyl-sn-glycerol 3-phosphate (12-methyl-tridecanoyl, iso-C14) → CDP-1,2-diisotetradecanoylglycerol (12-methyl-tridecanoyl, iso-C14) + Diphosphate | cytoplasm | 2.7.7.41 | D498_RS0124475 | -
isotetradecanoyl-CDPdiacylglycerol-serine O-phosphatidyltransferase | CDP-1,2-diisotetradecanoylglycerol (12-methyl-tridecanoyl, iso-C14) + L-serine → CMP + H+ + Phosphatidylserine (12-methyl-tridecanoyl, iso-C14) | cytoplasm | 2.7.8.8 | D498_RS0107660 | -
isotetradecanoyl-phosphatidylserine decarboxylase | H+ + Phosphatidylserine (12-methyl-tridecanoyl, iso-C14) → CO2 + Phosphatidylethanolamine (12-methyl-tridecanoyl, iso-C14) | cytoplasm | 4.1.1.65 | D498_RS0107665 | -
isopentadecanoyl-1-acylglycerol-3-phosphate O-acyltransferase | 1-isopentadecanoyl-sn-glycerol 3-phosphate (13-methyl-tetradecanoyl, iso-C15) + fa3coa,Iso-C15:0 CoA Isopentadecanoyl-CoA → CoA + H+ + 1,2-diisopentadecanoyl-sn-glycerol 3-phosphate (13-methyl-tetradecanoyl, iso-C15) | cytoplasm | 2.3.1.51 | D498_RS0114340 or D498_RS0125360 or D498_RS0116845 or D498_RS0105320 | -
isopentadecanoyl-phosphatidate cytidylyltransferase | CTP + H+ + 1,2-diisopentadecanoyl-sn-glycerol 3-phosphate (13-methyl-tetradecanoyl, iso-C15) → CDP-1,2-diisopentadecanoylglycerol (13-methyl-tetradecanoyl, iso-C15) + Diphosphate | cytoplasm | 2.7.7.41 | D498_RS0124475 | -
isopentadecanoyl-CDPdiacylglycerol-serine O-phosphatidyltransferase | CDP-1,2-diisopentadecanoylglycerol (13-methyl-tetradecanoyl, iso-C15) + L-serine → CMP + H+ + Phosphatidylserine (13-methyl-tetradecanoyl, iso-C15) | cytoplasm | 2.7.8.8 | D498_RS0107660 | -
isopentadecanoyl-phosphatidylserine decarboxylase | H+ + Phosphatidylserine (13-methyl-tetradecanoyl, iso-C15) → CO2 + Phosphatidylethanolamine (13-methyl-tetradecanoyl, iso-C15) | cytoplasm | 4.1.1.65 | D498_RS0107665 | -
isohexadecanoyl-1-acylglycerol-3-phosphate O-acyltransferase | 1-isohexadecanoyl-sn-glycerol 3-phosphate (14-methyl-pentadecanoyl, iso-C16) + fa6coa,Iso-C16:0 CoA Isohexadecanoyl-CoA → CoA + H+ + 1,2-diisohexadecanoyl-sn-glycerol 3-phosphate (14-methyl-pentadecanoyl, iso-C16) | cytoplasm | 2.3.1.51 | D498_RS0116845 or D498_RS0125360 or D498_RS0105320 or D498_RS0114340 | -
isohexadecanoyl-phosphatidate cytidylyltransferase | CTP + H+ + 1,2-diisohexadecanoyl-sn-glycerol 3-phosphate (14-methyl-pentadecanoyl, iso-C16) → CDP-1,2-diisohexadecanoylglycerol (14-methyl-pentadecanoyl, iso-C16) + Diphosphate | cytoplasm | 2.7.7.41 | D498_RS0124475 | -
isohexadecanoyl-CDPdiacylglycerol-serine O-phosphatidyltransferase | CDP-1,2-diisohexadecanoylglycerol (14-methyl-pentadecanoyl, iso-C16) + L-serine → CMP + H+ + Phosphatidylserine (14-methyl-pentadecanoyl, iso-C16) | cytoplasm | 2.7.8.8 | D498_RS0107660 | -
isohexadecanoyl-phosphatidylserine decarboxylase | H+ + Phosphatidylserine (14-methyl-pentadecanoyl, iso-C16) → CO2 + Phosphatidylethanolamine (14-methyl-pentadecanoyl, iso-C16) | cytoplasm | 4.1.1.65 | D498_RS0107665 | -
anteisopentadecanoyl-1-acylglycerol-3-phosphate O-acyltransferase | 1-anteisopentadecanoyl-sn-glycerol 3-phosphate (12-methyl-tetradecanoyl, anteiso-C15) + fa4coa,Anteiso-C15:0 CoA Anteisopentadecanoyl-CoA → CoA + H+ + 1,2-dianteisopentadecanoyl-sn-glycerol 3-phosphate (12-methyl-tetradecanoyl, anteiso-C15) | cytoplasm | 2.3.1.51 | D498_RS0116845 or D498_RS0125360 or D498_RS0105320 or D498_RS0114340 | -
anteisopentadecanoyl-phosphatidate cytidylyltransferase | CTP + H+ + 1,2-dianteisopentadecanoyl-sn-glycerol 3-phosphate (12-methyl-tetradecanoyl, anteiso-C15) → CDP-1,2-dianteisopentadecanoylglycerol (12-methyl-tetradecanoyl, anteiso-C15) + Diphosphate | cytoplasm | 2.7.7.41 | D498_RS0124475 | -
anteisopentadecanoyl-CDPdiacylglycerol-serine O-phosphatidyltransferase | CDP-1,2-dianteisopentadecanoylglycerol (12-methyl-tetradecanoyl, anteiso-C15) + L-serine → CMP + H+ + Phosphatidylserine (12-methyl-tetradecanoyl, anteiso-C15) | cytoplasm | 2.7.8.8 | D498_RS0107660 | -
anteisopentadecanoyl-phosphatidylserine decarboxylase | H+ + Phosphatidylserine (12-methyl-tetradecanoyl, anteiso-C15) → CO2 + Phosphatidylethanolamine (12-methyl-tetradecanoyl, anteiso-C15) | cytoplasm | 4.1.1.65 | D498_RS0107665 | -
CDP-diacylglycerol synthetase (n-C12:0) | CTP + H+ + 1,2-didodecanoyl-sn-glycerol 3-phosphate → CDP-1,2-didodecanoylglycerol + Diphosphate | cytoplasm | 2.7.7.41 | D498_RS0124475 | -
Phosphatidylserine syntase (n-C12:0) | CDP-1,2-didodecanoylglycerol + L-serine → CMP + H+ + phosphatidylserine (didodecanoyl, n-C12:0) | cytoplasm | 2.7.8.8 | D498_RS0107660 | -
Phosphatidylserine decarboxylase (n-C12:0) | H+ + phosphatidylserine (didodecanoyl, n-C12:0) → CO2 + phosphatidylethanolamine (didodecanoyl, n-C12:0) | cytoplasm | 4.1.1.65 | D498_RS0107665 | -
1-tetradecanoyl-sn-glycerol 3-phosphate O-acyltransferase (n-C14:0) | 1-tetradecanoyl-sn-glycerol 3-phosphate + Myristoyl-ACP (n-C14:0ACP) → acyl carrier protein + 1,2-ditetradecanoyl-sn-glycerol 3-phosphate | cytoplasm | 2.3.1.51 | D498_RS0125360 or D498_RS0116845 or D498_RS0105320 or D498_RS0114340 | -
1-tetradec-7-enoyl-sn-glycerol 3-phosphate O-acyltransferase (n-C14:1) | 1-tetradec-7-enoyl-sn-glycerol 3-phosphate + cis-tetradec-7-enoyl-[acyl-carrier protein] (n-C14:1) → acyl carrier protein + 1,2-ditetradec-7-enoyl-sn-glycerol 3-phosphate | cytoplasm | 2.3.1.51 | D498_RS0114340 or D498_RS0116845 or D498_RS0125360 or D498_RS0105320 | -
CDP-diacylglycerol synthetase (n-C14:1) | CTP + H+ + 1,2-ditetradec-7-enoyl-sn-glycerol 3-phosphate → CDP-1,2-ditetradec-7-enoylglycerol + Diphosphate | cytoplasm | 2.7.7.41 | D498_RS0124475 | -
Phosphatidylserine syntase (n-C14:1) | CDP-1,2-ditetradec-7-enoylglycerol + L-serine → CMP + H+ + phosphatidylserine (ditetradec-7-enoyl, n-C14:1) | cytoplasm | 2.7.8.8 | D498_RS0107660 | -
Phosphatidylserine decarboxylase (n-C14:1) | H+ + phosphatidylserine (ditetradec-7-enoyl, n-C14:1) → CO2 + phosphatidylethanolamine (ditetradec-7-enoyl, n-C14:1) | cytoplasm | 4.1.1.65 | D498_RS0107665 | -
1-hexadecanoyl-sn-glycerol 3-phosphate O-acyltransferase (n-C16:0) | 1-hexadecanoyl-sn-glycerol 3-phosphate + Palmitoyl-ACP (n-C16:0ACP) → acyl carrier protein + 1,2-dihexadecanoyl-sn-glycerol 3-phosphate | cytoplasm | 2.3.1.51 | D498_RS0125360 or D498_RS0116845 or D498_RS0105320 or D498_RS0114340 | -
1-hexadec-7-enoyl-sn-glycerol 3-phosphate O-acyltransferase (n-C16:1) | 1-hexadec-9-enoyl-sn-glycerol 3-phosphate + cis-hexadec-9-enoyl-[acyl-carrier protein] (n-C16:1) → acyl carrier protein + 1,2-dihexadec-9-enoyl-sn-glycerol 3-phosphate | cytoplasm | 2.3.1.51 | D498_RS0114340 or D498_RS0105320 or D498_RS0125360 or D498_RS0116845 | -
CDP-diacylglycerol synthetase (n-C16:1) | CTP + H+ + 1,2-dihexadec-9-enoyl-sn-glycerol 3-phosphate → CDP-1,2-dihexadec-9-enoylglycerol + Diphosphate | cytoplasm | 2.7.7.41 | D498_RS0124475 | -
Phosphatidylserine syntase (n-C16:1) | CDP-1,2-dihexadec-9-enoylglycerol + L-serine → CMP + H+ + phosphatidylserine (dihexadec-9-enoyl, n-C16:1) | cytoplasm | 2.7.8.8 | D498_RS0107660 | -
Phosphatidylserine decarboxylase (n-C16:1) | H+ + phosphatidylserine (dihexadec-9-enoyl, n-C16:1) → CO2 + phosphatidylethanolamine (dihexadec-9enoyl, n-C16:1) | cytoplasm | 4.1.1.65 | D498_RS0107665 | -
1-octadecanoyl-sn-glycerol 3-phosphate O-acyltransferase (n-C18:0) | 1-octadecanoyl-sn-glycerol 3-phosphate + Octadecanoyl-ACP (n-C18:0ACP) → acyl carrier protein + 1,2-dioctadecanoyl-sn-glycerol 3-phosphate | cytoplasm | 2.3.1.51 | D498_RS0105320 or D498_RS0125360 or D498_RS0116845 or D498_RS0114340 | -
1-octadec-7-enoyl-sn-glycerol 3-phosphate O-acyltransferase (n-C18:1) | 1-octadec-11-enoyl-sn-glycerol 3-phosphate + cis-octadec-11-enoyl-[acyl-carrier protein] (n-C18:1) → acyl carrier protein + 1,2-dioctadec-11-enoyl-sn-glycerol 3-phosphate | cytoplasm | 2.3.1.51 | D498_RS0105320 or D498_RS0125360 or D498_RS0116845 or D498_RS0114340 | -
CDP-diacylglycerol synthetase (n-C18:1) | CTP + H+ + 1,2-dioctadec-11-enoyl-sn-glycerol 3-phosphate → CDP-1,2-dioctadec-11-enoylglycerol + Diphosphate | cytoplasm | 2.7.7.41 | D498_RS0124475 | -
Phosphatidylserine syntase (n-C18:1) | CDP-1,2-dioctadec-11-enoylglycerol + L-serine → CMP + H+ + phosphatidylserine (dioctadec-11-enoyl, n-C18:1) | cytoplasm | 2.7.8.8 | D498_RS0107660 | -
Phosphatidylserine decarboxylase (n-C18:1) | H+ + phosphatidylserine (dioctadec-11-enoyl, n-C18:1) → CO2 + phosphatidylethanolamine (dioctadec-11-enoyl, n-C18:1) | cytoplasm | 4.1.1.65 | D498_RS0107665 | -
6-carboxyhexanoate-CoA ligase | ATP + CoA + Pimelate → AMP + Pimeloyl-CoA + Diphosphate | cytoplasm | 6.2.1.14 | - | -
diacylglycerol kinase (n-C18:0) | 1,2-Diacyl-sn-glycerol (dioctadecanoyl, n-C18:0) + ATP → ADP + H+ + 1,2-dioctadecanoyl-sn-glycerol 3-phosphate | cytoplasm | 2.7.1.107 | - | -
Glycerophosphodiester Phosphodiesterase (Glycerophosphocholine) | sn-Glycero-3-phosphocholine + H2O → Choline + Glycerol 3-phosphate + H+ | cytoplasm | 3.1.4.2, 3.1.4.46 | D498_RS0107340 or D498_RS0105105 | -
Lysophospholipase L1 (2-acylglycerophosphotidate, n-C12:0) | 1-acyl-sn-glycerol 3-phosphate(2-) + H2O → laurate + Glycerol 3-phosphate + H+ | cytoplasm | 3.1.1.5 | D498_RS0102105 or D498_RS0124345 or D498_RS0102640 | -
Lysophospholipase L1 (2-acylglycerophosphotidate, n-C14:0) | 1-tetradecanoyl-sn-glycerol 3-phosphate + H2O → Glycerol 3-phosphate + H+ + tetradecanoate (n-C14:0) | cytoplasm | 3.1.1.5 | D498_RS0124345 or D498_RS0102105 or D498_RS0102640 | -
Lysophospholipase L1 (2-acylglycerophosphotidate, n-C14:1) | 1-tetradec-7-enoyl-sn-glycerol 3-phosphate + H2O → Glycerol 3-phosphate + H+ + tetradecenoate (n-C14:1) | cytoplasm | 3.1.1.5 | D498_RS0102105 or D498_RS0124345 or D498_RS0102640 | -
Lysophospholipase L1 (2-acylglycerophosphotidate, n-C16:0) | 1-hexadecanoyl-sn-glycerol 3-phosphate + H2O → Glycerol 3-phosphate + H+ + Hexadecanoate (n-C16:0) | cytoplasm | 3.1.1.5 | D498_RS0102105 or D498_RS0124345 or D498_RS0102640 | -
Lysophospholipase L1 (2-acylglycerophosphotidate, n-C16:1) | 1-hexadec-9-enoyl-sn-glycerol 3-phosphate + H2O → Glycerol 3-phosphate + H+ + Hexadecenoate (n-C16:1) | cytoplasm | 3.1.1.5 | D498_RS0102105 or D498_RS0124345 or D498_RS0102640 | -
Lysophospholipase L1 (2-acylglycerophosphotidate, n-C18:0) | 1-octadecanoyl-sn-glycerol 3-phosphate + H2O → Glycerol 3-phosphate + H+ + octadecanoate (n-C18:0) | cytoplasm | 3.1.1.5 | D498_RS0102640 or D498_RS0124345 or D498_RS0102105 | -
Lysophospholipase L1 (2-acylglycerophosphotidate, n-C18:1) | 1-octadec-11-enoyl-sn-glycerol 3-phosphate + H2O → Glycerol 3-phosphate + H+ + octadecenoate (n-C18:1) | cytoplasm | 3.1.1.5 | D498_RS0102640 or D498_RS0124345 or D498_RS0102105 | -
Lysophospholipase L1 (2-acylglycerophosphoethanolamine, n-C12:0) | 1-Acyl-sn-glycero-3-phosphoethanolamine (n-C12:0) + H2O → laurate + sn-Glycero-3-phosphoethanolamine + H+ | cytoplasm | 3.1.1.5 | D498_RS0102105 or D498_RS0124345 or D498_RS0102640 | -
Glycerophosphodiester phosphodiesterase (Glycerophosphoethanolamine) | sn-Glycero-3-phosphoethanolamine + H2O → Ethanolamine + Glycerol 3-phosphate + H+ | cytoplasm | 3.1.4.46 | D498_RS0107340 or D498_RS0105105 | -
Lysophospholipase L1 (2-acylglycerophosphoethanolamine, n-C14:0) | 1-Acyl-sn-glycero-3-phosphoethanolamine (n-C14:0) + H2O → sn-Glycero-3-phosphoethanolamine + H+ + tetradecanoate (n-C14:0) | cytoplasm | 3.1.1.5 | D498_RS0124345 or D498_RS0102105 or D498_RS0102640 | -
Lysophospholipase L1 (2-acylglycerophosphoethanolamine, n-C14:1) | 1-Acyl-sn-glycero-3-phosphoethanolamine (n-C14:1) + H2O → sn-Glycero-3-phosphoethanolamine + H+ + tetradecenoate (n-C14:1) | cytoplasm | 3.1.1.5 | D498_RS0102105 or D498_RS0124345 or D498_RS0102640 | -
Lysophospholipase L1 (2-acylglycerophosphoethanolamine, n-C16:0) | 1-Acyl-sn-glycero-3-phosphoethanolamine (n-C16:0) + H2O → sn-Glycero-3-phosphoethanolamine + H+ + Hexadecanoate (n-C16:0) | cytoplasm | 3.1.1.5 | D498_RS0124345 or D498_RS0102105 or D498_RS0102640 | -
Lysophospholipase L1 (2-acylglycerophosphoethanolamine, n-C16:1) | 1-Acyl-sn-glycero-3-phosphoethanolamine (n-C16:1) + H2O → sn-Glycero-3-phosphoethanolamine + H+ + Hexadecenoate (n-C16:1) | cytoplasm | 3.1.1.5 | D498_RS0124345 or D498_RS0102105 or D498_RS0102640 | -
Lysophospholipase L1 (2-acylglycerophosphoethanolamine, n-C18:0) | 1-Acyl-sn-glycero-3-phosphoethanolamine (n-C18:0) + H2O → sn-Glycero-3-phosphoethanolamine + H+ + octadecanoate (n-C18:0) | cytoplasm | 3.1.1.5 | D498_RS0102640 or D498_RS0102105 or D498_RS0124345 | -
Lysophospholipase L1 (2-acylglycerophosphoethanolamine, n-C18:1) | 1-Acyl-sn-glycero-3-phosphoethanolamine (n-C18:1) + H2O → sn-Glycero-3-phosphoethanolamine + H+ + octadecenoate (n-C18:1) | cytoplasm | 3.1.1.5 | D498_RS0124345 or D498_RS0102105 or D498_RS0102640 | -
Lysophospholipase L1 (2-acylglycerophosphoglycerol, n-C12:0) | 1-Acyl-sn-glycero-3-phosphoglycerol (n-C12:0) + H2O → laurate + Glycerophosphoglycerol + H+ | cytoplasm | 3.1.1.5 | D498_RS0102640 or D498_RS0102105 or D498_RS0124345 | -
Glycerophosphodiester phosphodiesterase (Glycerophosphoglycerol) | Glycerophosphoglycerol + H2O → Glycerol 3-phosphate + Glycerol + H+ | cytoplasm | 3.1.4.46 | D498_RS0105105 or D498_RS0107340 | -
Lysophospholipase L1 (2-acylglycerophosphoglycerol, n-C14:0) | 1-Acyl-sn-glycero-3-phosphoglycerol (n-C14:0) + H2O → Glycerophosphoglycerol + H+ + tetradecanoate (n-C14:0) | cytoplasm | 3.1.1.5 | D498_RS0102640 or D498_RS0102105 or D498_RS0124345 | -
Lysophospholipase L1 (2-acylglycerophosphoglycerol, n-C14:1) | 1-Acyl-sn-glycero-3-phosphoglycerol (n-C14:1) + H2O → Glycerophosphoglycerol + H+ + tetradecenoate (n-C14:1) | cytoplasm | 3.1.1.5 | D498_RS0102640 or D498_RS0124345 or D498_RS0102105 | -
Lysophospholipase L1 (2-acylglycerophosphoglycerol, n-C16:0) | 1-Acyl-sn-glycero-3-phosphoglycerol (n-C16:0) + H2O → Glycerophosphoglycerol + H+ + Hexadecanoate (n-C16:0) | cytoplasm | 3.1.1.5 | D498_RS0102640 or D498_RS0102105 or D498_RS0124345 | -
Lysophospholipase L1 (2-acylglycerophosphoglycerol, n-C16:1) | 1-Acyl-sn-glycero-3-phosphoglycerol (n-C16:1) + H2O → Glycerophosphoglycerol + H+ + Hexadecenoate (n-C16:1) | cytoplasm | 3.1.1.5 | D498_RS0102640 or D498_RS0124345 or D498_RS0102105 | -
Lysophospholipase L1 (2-acylglycerophosphoglycerol, n-C18:0) | 1-Acyl-sn-glycero-3-phosphoglycerol (n-C18:0) + H2O → Glycerophosphoglycerol + H+ + octadecanoate (n-C18:0) | cytoplasm | 3.1.1.5 | D498_RS0102105 or D498_RS0124345 or D498_RS0102640 | -
Lysophospholipase L1 (2-acylglycerophosphoglycerol, n-C18:1) | 1-Acyl-sn-glycero-3-phosphoglycerol (n-C18:1) + H2O → Glycerophosphoglycerol + H+ + octadecenoate (n-C18:1) | cytoplasm | 3.1.1.5 | D498_RS0102640 or D498_RS0102105 or D498_RS0124345 | -
Lysophospholipase L2 (2-acylglycerophosphotidate, n-C12:0) | 2-dodecanoyl-sn-glycerol 3-phosphate + H2O → laurate + Glycerol 3-phosphate + 2 H+ | cytoplasm | 3.1.1.5 | D498_RS0102105 or D498_RS0124345 or D498_RS0102640 | -
Lysophospholipase L2 (2-acylglycerophosphotidate, n-C14:0) | 2-tetradecanoyl-sn-glycerol 3-phosphate + H2O → Glycerol 3-phosphate + 2 H+ + tetradecanoate (n-C14:0) | cytoplasm | 3.1.1.5 | D498_RS0102640 or D498_RS0102105 or D498_RS0124345 | -
Lysophospholipase L2 (2-acylglycerophosphotidate, n-C14:1) | 2-tetradec-7-enoyl-sn-glycerol 3-phosphate + H2O → Glycerol 3-phosphate + 2 H+ + tetradecenoate (n-C14:1) | cytoplasm | 3.1.1.5 | D498_RS0102640 or D498_RS0124345 or D498_RS0102105 | -
Lysophospholipase L2 (2-acylglycerophosphotidate, n-C16:0) | 2-hexadecanoyl-sn-glycerol 3-phosphate + H2O → Glycerol 3-phosphate + 2 H+ + Hexadecanoate (n-C16:0) | cytoplasm | 3.1.1.5 | D498_RS0102640 or D498_RS0102105 or D498_RS0124345 | -
Lysophospholipase L2 (2-acylglycerophosphotidate, n-C16:1) | 2-hexadec-9-enoyl-sn-glycerol 3-phosphate + H2O → Glycerol 3-phosphate + 2 H+ + Hexadecenoate (n-C16:1) | cytoplasm | 3.1.1.5 | D498_RS0102640 or D498_RS0102105 or D498_RS0124345 | -
Lysophospholipase L2 (2-acylglycerophosphotidate, n-C18:0) | 2-octadecanoyl-sn-glycerol 3-phosphate + H2O → Glycerol 3-phosphate + 2 H+ + octadecanoate (n-C18:0) | cytoplasm | 3.1.1.5 | D498_RS0102105 or D498_RS0124345 or D498_RS0102640 | -
Lysophospholipase L2 (2-acylglycerophosphotidate, n-C18:1) | 2-octadec-11-enoyl-sn-glycerol 3-phosphate + H2O → Glycerol 3-phosphate + 2 H+ + octadecenoate (n-C18:1) | cytoplasm | 3.1.1.5 | D498_RS0102105 or D498_RS0124345 or D498_RS0102640 | -
Lysophospholipase L2 (2-acylglycerophosphoethanolamine, n-C12:0) | 2-Acyl-sn-glycero-3-phosphoethanolamine (n-C12:0) + H2O → laurate + sn-Glycero-3-phosphoethanolamine + H+ | cytoplasm | 3.1.1.5 | D498_RS0124345 or D498_RS0102105 or D498_RS0102640 | -
Lysophospholipase L2 (2-acylglycerophosphoethanolamine, n-C14:0) | 2-Acyl-sn-glycero-3-phosphoethanolamine (n-C14:0) + H2O → sn-Glycero-3-phosphoethanolamine + H+ + tetradecanoate (n-C14:0) | cytoplasm | 3.1.1.5 | D498_RS0102640 or D498_RS0102105 or D498_RS0124345 | -
Lysophospholipase L2 (2-acylglycerophosphoethanolamine, n-C14:1) | 2-Acyl-sn-glycero-3-phosphoethanolamine (n-C14:1) + H2O → sn-Glycero-3-phosphoethanolamine + H+ + tetradecenoate (n-C14:1) | cytoplasm | 3.1.1.5 | D498_RS0102105 or D498_RS0124345 or D498_RS0102640 | -
Lysophospholipase L2 (2-acylglycerophosphoethanolamine, n-C16:0) | 2-Acyl-sn-glycero-3-phosphoethanolamine (n-C16:0) + H2O → sn-Glycero-3-phosphoethanolamine + H+ + Hexadecanoate (n-C16:0) | cytoplasm | 3.1.1.5 | D498_RS0102105 or D498_RS0124345 or D498_RS0102640 | -
Lysophospholipase L2 (2-acylglycerophosphoethanolamine, n-C16:1) | 2-Acyl-sn-glycero-3-phosphoethanolamine (n-C16:1) + H2O → sn-Glycero-3-phosphoethanolamine + H+ + Hexadecenoate (n-C16:1) | cytoplasm | 3.1.1.5 | D498_RS0102640 or D498_RS0124345 or D498_RS0102105 | -
Lysophospholipase L2 (2-acylglycerophosphoethanolamine, n-C18:0) | 2-Acyl-sn-glycero-3-phosphoethanolamine (n-C18:0) + H2O → sn-Glycero-3-phosphoethanolamine + H+ + octadecanoate (n-C18:0) | cytoplasm | 3.1.1.5 | D498_RS0102640 or D498_RS0124345 or D498_RS0102105 | -
Lysophospholipase L2 (2-acylglycerophosphoethanolamine, n-C18:1) | 2-Acyl-sn-glycero-3-phosphoethanolamine (n-C18:1) + H2O → sn-Glycero-3-phosphoethanolamine + H+ + octadecenoate (n-C18:1) | cytoplasm | 3.1.1.5 | D498_RS0102640 or D498_RS0124345 or D498_RS0102105 | -
Lysophospholipase L2 (2-acylglycerophosphoglycerol, n-C12:0) | 2-Acyl-sn-glycero-3-phosphoglycerol (n-C12:0) + H2O → laurate + Glycerophosphoglycerol + H+ | cytoplasm | 3.1.1.5 | D498_RS0102640 or D498_RS0102105 or D498_RS0124345 | -
Lysophospholipase L2 (2-acylglycerophosphoglycerol, n-C14:0) | 2-Acyl-sn-glycero-3-phosphoglycerol (n-C14:0) + H2O → Glycerophosphoglycerol + H+ + tetradecanoate (n-C14:0) | cytoplasm | 3.1.1.5 | D498_RS0102105 or D498_RS0124345 or D498_RS0102640 | -
Lysophospholipase L2 (2-acylglycerophosphoglycerol, n-C14:1) | 2-Acyl-sn-glycero-3-phosphoglycerol (n-C14:1) + H2O → Glycerophosphoglycerol + H+ + tetradecenoate (n-C14:1) | cytoplasm | 3.1.1.5 | D498_RS0102640 or D498_RS0124345 or D498_RS0102105 | -
Lysophospholipase L2 (2-acylglycerophosphoglycerol, n-C16:0) | 2-Acyl-sn-glycero-3-phosphoglycerol (n-C16:0) + H2O → Glycerophosphoglycerol + H+ + Hexadecanoate (n-C16:0) | cytoplasm | 3.1.1.5 | D498_RS0124345 or D498_RS0102105 or D498_RS0102640 | -
Lysophospholipase L2 (2-acylglycerophosphoglycerol, n-C16:1) | 2-Acyl-sn-glycero-3-phosphoglycerol (n-C16:1) + H2O → Glycerophosphoglycerol + H+ + Hexadecenoate (n-C16:1) | cytoplasm | 3.1.1.5 | D498_RS0124345 or D498_RS0102105 or D498_RS0102640 | -
Lysophospholipase L2 (2-acylglycerophosphoglycerol, n-C18:0) | 2-Acyl-sn-glycero-3-phosphoglycerol (n-C18:0) + H2O → Glycerophosphoglycerol + H+ + octadecanoate (n-C18:0) | cytoplasm | 3.1.1.5 | D498_RS0102640 or D498_RS0102105 or D498_RS0124345 | -
Lysophospholipase L2 (2-acylglycerophosphoglycerol, n-C18:1) | 2-Acyl-sn-glycero-3-phosphoglycerol (n-C18:1) + H2O → Glycerophosphoglycerol + H+ + octadecenoate (n-C18:1) | cytoplasm | 3.1.1.5 | D498_RS0124345 or D498_RS0102105 or D498_RS0102640 | -